One subsystem of EMBL GEMs Massilioclostridium coli Marseille P2976, a genome-scale metabolic model of Massilioclostridium coli Marseille P2976: 3 reactions and 1 gene.
The model file names no subsystems; reactions are grouped by the subsystem or pathway that their identifiers have in BiGG, VMH, KEGG or MetaCyc, so a group may be only a fragment of its pathway.

1. Galactose 1 phosphate uridylyltransferase, EC 2.7.7.64
   Alpha-D-Galactose 1-phosphate + H+ + UTP ⇌ Diphosphate + UDPgalactose  (cytosol)

2. Beta-glucuronidase (tryptophanyl)
   H2O + Tryptophanyl-beta-D-glucuronide → D-Glucuronate + H+ + L-Tryptophan  (cytosol)
   Genes: WP_069988347.1

3. Glucuronosyltransferase (tryptophanyl)
   L-Tryptophan + UDP-D-glucuronate ⇌ UDP + Tryptophanyl-beta-D-glucuronide  (cytosol)

Subsystem: Galactose metabolism